AGORA2 Staphylococcus aureus subsp aureus WW2703 97: Transport, extracellular (part 1 of 2)
Organism: Staphylococcus aureus subsp aureus WW2703 97
184 reactions and 145 genes.

- 2-Oxobutanoate [extracellular space] + H+ [extracellular space] <=> 2-Oxobutanoate [cytosol] + H+ [cytosol]. 2-Oxobutanoate transport via proton symport, reversible, no gene assigned.
- Acetaldehyde [extracellular space] <=> Acetaldehyde [cytosol]. Acetaldehyde Reversible Transport, no gene assigned.
- N-acetyl-D-glucosamine [extracellular space] + Phosphoenolpyruvate [cytosol] => N-acetyl-D-glucosamine 6-phosphate(2-) [cytosol] + Pyruvate [cytosol]. N-Acetyl-D-glucosamine transport via PEP:Pyr PTS (EC 2.7.1.69), encoded by SAYG_RS11010 and unknown gene and (SAYG_RS14115 or SAYG_RS07285) and (SAYG_RS07285 or SAYG_RS14115).
- N-acetylneuraminate [extracellular space] + ATP [cytosol] + H2O [cytosol] => N-acetylneuraminate [cytosol] + ADP [cytosol] + H+ [cytosol] + phosphate [cytosol]. N-acetylneuraminic acid uptake via ABC transporter, no gene assigned.
- (R)-Acetoin [extracellular space] <=> (R)-Acetoin [cytosol]. R acetoin diffusion, no gene assigned.
- Acetate [extracellular space] <=> Acetate [cytosol]. acetate transporter, no gene assigned.
- Adenosine [extracellular space] + H+ [extracellular space] <=> Adenosine [cytosol] + H+ [cytosol]. Adenosine Transport Cnt3, encoded by SAYG_RS08500.
- 2-Oxoglutarate [extracellular space] + H+ [extracellular space] <=> 2-Oxoglutarate [cytosol] + H+ [cytosol]. 2-oxoglutarate reversible transport via symport, encoded by SAYG_RS18930.
- L-alanyl-L-aspartate [extracellular space] + ATP [cytosol] + H2O [cytosol] => ADP [cytosol] + L-alanyl-L-aspartate [cytosol] + H+ [cytosol] + phosphate [cytosol]. L-alanyl-L-aspartate transport via ABC system, encoded by (SAYG_RS10570 or SAYG_RS10550) or (SAYG_RS10580 or SAYG_RS10540) or (SAYG_RS10545 or SAYG_RS10565) or SAYG_RS17865 or (SAYG_RS07145 or SAYG_RS10560 or SAYG_RS0105465 or SAYG_RS10555).
- L-alanyl-L-glutamine [extracellular space] + ATP [cytosol] + H2O [cytosol] => ADP [cytosol] + L-alanyl-L-glutamine [cytosol] + H+ [cytosol] + phosphate [cytosol]. L-alanyl-L-glutamine transport via ABC system, encoded by (SAYG_RS10550 or SAYG_RS10570) or (SAYG_RS10540 or SAYG_RS10580) or (SAYG_RS10565 or SAYG_RS10545) or SAYG_RS17865 or (SAYG_RS07145 or SAYG_RS10560 or SAYG_RS0105465 or SAYG_RS10555).
- L-alanyl-L-glutamate [extracellular space] + ATP [cytosol] + H2O [cytosol] => ADP [cytosol] + L-alanyl-L-glutamate [cytosol] + H+ [cytosol] + phosphate [cytosol]. L-alanyl-L-glutamate transport via ABC system, encoded by (SAYG_RS10550 or SAYG_RS10570) or (SAYG_RS10540 or SAYG_RS10580) or (SAYG_RS10545 or SAYG_RS10565) or SAYG_RS17865 or (SAYG_RS10555 or SAYG_RS10560 or SAYG_RS07145 or SAYG_RS0105465).
- L-alanylglycine [extracellular space] + ATP [cytosol] + H2O [cytosol] => ADP [cytosol] + L-alanylglycine [cytosol] + H+ [cytosol] + phosphate [cytosol]. L-alanylglycine transport via ABC system, encoded by (SAYG_RS10570 or SAYG_RS10550) or (SAYG_RS10580 or SAYG_RS10540) or (SAYG_RS10545 or SAYG_RS10565) or SAYG_RS17865 or (SAYG_RS10555 or SAYG_RS0105465 or SAYG_RS07145 or SAYG_RS10560).
- L-alanyl-L-histidine [extracellular space] + ATP [cytosol] + H2O [cytosol] => ADP [cytosol] + L-alanyl-L-histidine [cytosol] + H+ [cytosol] + phosphate [cytosol]. L-alanyl-L-histidine transport via ABC system, encoded by (SAYG_RS10550 or SAYG_RS10570) or (SAYG_RS10580 or SAYG_RS10540) or (SAYG_RS10565 or SAYG_RS10545) or SAYG_RS17865 or (SAYG_RS0105465 or SAYG_RS10560 or SAYG_RS07145 or SAYG_RS10555).
- L-alanyl-L-leucine [extracellular space] + ATP [cytosol] + H2O [cytosol] => ADP [cytosol] + L-alanyl-L-leucine [cytosol] + H+ [cytosol] + phosphate [cytosol]. L-alanyl-L-leucine transport via ABC system, encoded by (SAYG_RS10570 or SAYG_RS10550) or (SAYG_RS10540 or SAYG_RS10580) or (SAYG_RS10565 or SAYG_RS10545) or SAYG_RS17865 or (SAYG_RS10560 or SAYG_RS07145 or SAYG_RS0105465 or SAYG_RS10555).
- L-alanine [extracellular space] <=> L-alanine [cytosol]. Transport of Alanine via Pat4, encoded by 585161.3.1413.peg or 585161.3.2313.peg.
- L-alanyl-L-threonine [extracellular space] + ATP [cytosol] + H2O [cytosol] => ADP [cytosol] + L-alanyl-L-threonine [cytosol] + H+ [cytosol] + phosphate [cytosol]. L-alanyl-L-threonine transport via ABC system, encoded by (SAYG_RS10570 or SAYG_RS10550) or (SAYG_RS10540 or SAYG_RS10580) or (SAYG_RS10545 or SAYG_RS10565) or SAYG_RS17865 or (SAYG_RS10555 or SAYG_RS07145 or SAYG_RS10560 or SAYG_RS0105465).
- L-alanine [extracellular space] + H+ [extracellular space] => L-alanine [cytosol] + H+ [cytosol]. L-alanine transport in via proton symport, encoded by SAYG_RS12370.
- L-alanine [extracellular space] + Sodium [extracellular space] => L-alanine [cytosol] + Sodium [cytosol]. Alanine-Sodium Symporter, encoded by SAYG_RS10665.
- Arbutin [extracellular space] + Phosphoenolpyruvate [cytosol] => Arbutin 6-phosphate [cytosol] + Pyruvate [cytosol]. arbutin transport via PEP:Pyr PTS, encoded by unknown gene and SAYG_RS11010 and unknown genes.
- L-arabinose [extracellular space] + ATP [cytosol] + H2O [cytosol] => ADP [cytosol] + L-arabinose [cytosol] + H+ [cytosol] + phosphate [cytosol]. L-arabinose transport via ABC system (EC 3.6.3.17), encoded by SAYG_RS07020.
- Arsenobetaine [extracellular space] + ATP [cytosol] + H2O [cytosol] => ADP [cytosol] + Arsenobetaine [cytosol] + H+ [cytosol] + phosphate [cytosol]. arsenobetaine transport in via ABC system, encoded by SAYG_RS09685 and unknown genes.
- Arsenobetaine [extracellular space] + H+ [extracellular space] <=> Arsenobetaine [cytosol] + H+ [cytosol]. arsenobetaine transport in via proton symport, encoded by SAYG_RS12335 or SAYG_RS16500.
- arsenite [extracellular space] <=> arsenite [cytosol]. arsenite transport via diffusion, encoded by SAYG_RS09350 or SAYG_RS14370.
- arsenate [extracellular space] <=> arsenate [cytosol]. Arsenate transport via permease, encoded by SAYG_RS14370 or SAYG_RS09350.
- L-aspartate [extracellular space] + ATP [cytosol] + H2O [cytosol] => ADP [cytosol] + L-aspartate [cytosol] + H+ [cytosol] + phosphate [cytosol]. L-aspartate transport via ABC system (EC 3.6.3.21), encoded by unknown genes and SAYG_RS12505.
- L-aspartate [extracellular space] + H+ [extracellular space] <=> L-aspartate [cytosol] + H+ [cytosol]. L-aspartate reversible transport via proton symport, encoded by SAYG_RS17470.
- ATP [cytosol] + Biotin [extracellular space] + H2O [cytosol] => ADP [cytosol] + Biotin [cytosol] + H+ [cytosol] + phosphate [cytosol]. Biotin transport via ABC system, no gene assigned.
- Benzamide [extracellular space] + H+ [extracellular space] <=> Benzamide [cytosol] + H+ [cytosol]. Benzamide transport via proton symport, no gene assigned.
- benzoate [cytosol] => benzoate [extracellular space]. beta-glucuronidase reaction product export Benzoate, no gene assigned.
- calcium(2+) [extracellular space] + H+ [cytosol] => calcium(2+) [cytosol] + H+ [extracellular space]. Calcium transport via proton antiport, irreversible, no gene assigned.
- ATP [cytosol] + Cadmium [cytosol] + H2O [cytosol] => ADP [cytosol] + Cadmium [extracellular space] + H+ [cytosol] + phosphate [cytosol]. cadmium transport out via ABC system (EC 3.6.3.3, 3.6.3.46), encoded by SAYG_RS09425 or SAYG_RS18260.
- ATP [cytosol] + L-cysteinylglycine [extracellular space] + H2O [cytosol] => ADP [cytosol] + L-cysteinylglycine [cytosol] + H+ [cytosol] + phosphate [cytosol]. L-cysteinylglycine transport via ABC system, encoded by (SAYG_RS10570 or SAYG_RS10550) or (SAYG_RS10580 or SAYG_RS10540) or (SAYG_RS10565 or SAYG_RS10545) or SAYG_RS17865 or (SAYG_RS10555 or SAYG_RS07145 or SAYG_RS10560 or SAYG_RS0105465).
- ATP [cytosol] + Choline [extracellular space] + H2O [cytosol] => ADP [cytosol] + Choline [cytosol] + H+ [cytosol] + phosphate [cytosol]. choline transport via ABC system, encoded by (SAYG_RS17770 and SAYG_RS17775 and SAYG_RS17780 and SAYG_RS17785) or SAYG_RS09690.
- Choline [extracellular space] + H+ [extracellular space] <=> Choline [cytosol] + H+ [cytosol]. choline transport via proton symport, reversible, encoded by SAYG_RS18530.
- ATP [cytosol] + Choline sulfate [extracellular space] + H2O [cytosol] => ADP [cytosol] + Choline sulfate [cytosol] + H+ [cytosol] + phosphate [cytosol]. Choline ABC transport, encoded by SAYG_RS17780 and SAYG_RS17775 and SAYG_RS17770 and SAYG_RS17785.
- CO2 [extracellular space] <=> CO2 [cytosol]. CO2 Transporter via Diffusion, no gene assigned.
- Co2+ [cytosol] <=> Co2+ [extracellular space]. cobalt transport in/out via permease (no H+), encoded by SAYG_RS17440 or SAYG_RS17275.
- ATP [cytosol] + L-Carnitine [extracellular space] + H2O [cytosol] => ADP [cytosol] + L-Carnitine [cytosol] + H+ [cytosol] + phosphate [cytosol]. L-carnitine transport via ABC system, encoded by SAYG_RS17785 and SAYG_RS17780 and SAYG_RS17775 and SAYG_RS17770.
- ATP [cytosol] + crotonobetaine [extracellular space] + H2O [cytosol] => ADP [cytosol] + crotonobetaine [cytosol] + H+ [cytosol] + phosphate [cytosol]. Crotono-betaine ABC transport, encoded by unknown gene and SAYG_RS09685 and unknown gene.
- L-cysteine [extracellular space] + H+ [extracellular space] <=> L-cysteine [cytosol] + H+ [cytosol]. L-cysteine reversible transport via proton symport, no gene assigned.
- Cytidine [extracellular space] + H+ [extracellular space] => Cytidine [cytosol] + H+ [cytosol]. cytidine transport in via proton symport, encoded by SAYG_RS08500.
- Cytidine [extracellular space] + Sodium [extracellular space] => Cytidine [cytosol] + Sodium [cytosol]. Cytidine Transport in via Sodium Symport, encoded by SAYG_RS07505.
- Diacetyl [cytosol] + H+ [extracellular space] => Diacetyl [extracellular space] + H+ [cytosol]. diacetyl transport out via proton antiport, no gene assigned.
- 2-deoxyadenosine [extracellular space] + H+ [extracellular space] <=> 2-deoxyadenosine [cytosol] + H+ [cytosol]. deoxyadenosine transport in via proton symport reversible, encoded by unknown gene and SAYG_RS08500.
- D-alanine [extracellular space] + H+ [extracellular space] <=> D-alanine [cytosol] + H+ [cytosol]. D-Alanine Transport via Proton Symport, encoded by (SAYG_RS17735 or SAYG_RS13975) or SAYG_RS12370 or (unknown gene and (SAYG_RS13975 or SAYG_RS17735)).
- Deoxycytidine [extracellular space] + H+ [extracellular space] <=> Deoxycytidine [cytosol] + H+ [cytosol]. deoxycytidine transport in via proton symport reversible, encoded by SAYG_RS08500.
- ATP [cytosol] + Gemcitabine [extracellular space] + H2O [cytosol] => ADP [cytosol] + Gemcitabine [cytosol] + H+ [cytosol] + phosphate [cytosol]. Gemcitabine (2,2-difluorodeoxycytidine) Purine nucleoside ABC transporter, no gene assigned.
- 2,2-Difluorodeoxyuridine [cytosol] => 2,2-Difluorodeoxyuridine [extracellular space]. 2,2-Difluorodeoxyuridine export, no gene assigned.
- Deoxyguanosine [extracellular space] + H+ [extracellular space] => Deoxyguanosine [cytosol] + H+ [cytosol]. deoxyguanosine transport in via proton symport, encoded by SAYG_RS08500.
- Deoxyinosine [extracellular space] + H+ [extracellular space] => Deoxyinosine [cytosol] + H+ [cytosol]. deoxyinosine transport in via proton symport, encoded by SAYG_RS08500.
- ATP [cytosol] + 2-deoxy-D-ribose [extracellular space] + H2O [cytosol] => ADP [cytosol] + 2-deoxy-D-ribose [cytosol] + H+ [cytosol] + phosphate [cytosol]. Deoxyribose transport via ABC system, encoded by SAYG_RS07305 and unknown genes.
- H+ [extracellular space] + D-serine [extracellular space] <=> H+ [cytosol] + D-serine [cytosol]. d_Serine transport via proton symport, encoded by SAYG_RS13975 or SAYG_RS17735.
- Deoxyuridine [extracellular space] + H+ [extracellular space] => Deoxyuridine [cytosol] + H+ [cytosol]. deoxyuridine transport in via proton symport, encoded by SAYG_RS08500.
- H+ [extracellular space] + D-lactate [extracellular space] <=> H+ [cytosol] + D-lactate [cytosol]. D-Lactate Transport via Proton Symport, no gene assigned.
- Ethanol [extracellular space] + H+ [extracellular space] <=> Ethanol [cytosol] + H+ [cytosol]. ethanol reversible transport via proton symport, no gene assigned.
- L-Fucose 1-phosphate [extracellular space] + 2 phosphate [cytosol] <=> L-Fucose 1-phosphate [cytosol] + 2 phosphate [extracellular space]. Fucose 1-phosphate transport via phosphate antiport, encoded by SAYG_RS07060.
- ATP [cytosol] + Fe2+ [extracellular space] + H2O [cytosol] => ADP [cytosol] + Fe2+ [cytosol] + H+ [cytosol] + phosphate [cytosol]. iron (II) transport via ABC system, encoded by SAYG_RS18385 or SAYG_RS18220.
- ATP [cytosol] + Fe3+ [extracellular space] + H2O [cytosol] => ADP [cytosol] + Fe3+ [cytosol] + H+ [cytosol] + phosphate [cytosol]. iron (III) transport via ABC system (EC 3.6.3.30), no gene assigned.
- Fe3+ [extracellular space] => Fe3+ [cytosol]. iron III transport, encoded by SAYG_RS07655 and SAYG_RS07660.
- ATP [cytosol] + Ferrichrome [extracellular space] + H2O [cytosol] => ADP [cytosol] + Ferrichrome [cytosol] + H+ [cytosol] + phosphate [cytosol]. Ferrichrome transport via ABC module, encoded by (SAYG_RS09750 and SAYG_RS09755 and (SAYG_RS09740 or SAYG_RS09745)) or (SAYG_RS09205 and unknown genes or (SAYG_RS16450 and SAYG_RS16455) or (SAYG_RS19410 or SAYG_RS10795 or SAYG_RS16460).
- ATP [cytosol] + Folate [cytosol] + H2O [cytosol] => ADP [cytosol] + Folate [extracellular space] + H+ [cytosol] + phosphate [cytosol]. Folate Transport by ABCa11, encoded by 585161.3.2048_27.peg.
- Formate [extracellular space] + H+ [extracellular space] <=> Formate [cytosol] + H+ [cytosol]. formate transport in via proton symport, encoded by SAYG_RS07460 or SAYG_RS17565.
- D-Fructose [extracellular space] + Phosphoenolpyruvate [cytosol] => D-Fructose 1-phosphate [cytosol] + Pyruvate [cytosol]. D-fructose transport via PEP:Pyr PTS, encoded by SAYG_RS09575 and SAYG_RS09575 and unknown gene and SAYG_RS11010 and SAYG_RS09575.
- D-Glucose 6-phosphate [extracellular space] + 2 phosphate [cytosol] => D-Glucose 6-phosphate [cytosol] + 2 phosphate [extracellular space]. Glucose-6-phosphate transport via phosphate antiport, encoded by SAYG_RS07060.
- galactitol [extracellular space] + Phosphoenolpyruvate [cytosol] => Galactitol 1-phosphate [cytosol] + Pyruvate [cytosol]. Galactitol transport via PEP:Pyr PTS, encoded by SAYG_RS07185 and SAYG_RS11010 and unknown gene and SAYG_RS07195 and SAYG_RS07190.
- ATP [cytosol] + D-Galactose [extracellular space] + H2O [cytosol] => ADP [cytosol] + D-Galactose [cytosol] + H+ [cytosol] + phosphate [cytosol]. D-galactose transport via ABC system (EC 3.6.3.17), no gene assigned.
- D-Glucosamine [extracellular space] + Phosphoenolpyruvate [cytosol] => D-Glucosamine 6-phosphate [cytosol] + Pyruvate [cytosol]. D-glucosamine transport via PEP:Pyr PTS, encoded by unknown gene and SAYG_RS11010.
- ATP [cytosol] + gamma-butyrobetaine [extracellular space] + H2O [cytosol] => ADP [cytosol] + gamma-butyrobetaine [cytosol] + H+ [cytosol] + phosphate [cytosol]. gbbtn[c] ABC transport, encoded by unknown genes and SAYG_RS09685.
- D-gluconate [extracellular space] + H+ [extracellular space] <=> D-gluconate [cytosol] + H+ [cytosol]. D-gluconate transport via proton symport, reversible, encoded by SAYG_RS17990.
- ATP [cytosol] + D-glucose [extracellular space] + H2O [cytosol] => ADP [cytosol] + D-glucose [cytosol] + H+ [cytosol] + phosphate [cytosol]. D-glucose transport via ABC system (EC 3.6.3.17), encoded by SAYG_RS07020.
- D-glucose [extracellular space] + Phosphoenolpyruvate [cytosol] => D-Glucose 6-phosphate [cytosol] + Pyruvate [cytosol]. D-glucose transport via PEP:Pyr PTS, encoded by ((SAYG_RS06945 or SAYG_RS18160) and (SAYG_RS06945 or SAYG_RS18160 or SAYG_RS12695) and (SAYG_RS18160 or SAYG_RS06945)) or (unknown gene and SAYG_RS11010 and (SAYG_RS06945 or SAYG_RS18160) and (SAYG_RS12695 or SAYG_RS06945 or SAYG_RS18160) and (SAYG_RS06945 or SAYG_RS18160)) or (SAYG_RS07170 and SAYG_RS07170).
- ATP [cytosol] + L-glutamine [extracellular space] + H2O [cytosol] => ADP [cytosol] + L-glutamine [cytosol] + H+ [cytosol] + phosphate [cytosol]. L-glutamine transport via ABC system (EC 3.6.3.21), encoded by 585161.3.1467_25.peg or 585161.3.1602_24.peg.
- ATP [cytosol] + L-glutamate [extracellular space] + H2O [cytosol] => ADP [cytosol] + L-glutamate [cytosol] + H+ [cytosol] + phosphate [cytosol]. L-glutamate transport via ABC system (EC 3.6.3.21), encoded by (SAYG_RS12505 and unknown genes or SAYG_RS14820.
- L-glutamate [extracellular space] + H+ [extracellular space] <=> L-glutamate [cytosol] + H+ [cytosol]. L-glutamate transport via proton symport, reversible, encoded by SAYG_RS17470.
- ATP [cytosol] + Glycyl-L-asparagine [extracellular space] + H2O [cytosol] => ADP [cytosol] + Glycyl-L-asparagine [cytosol] + H+ [cytosol] + phosphate [cytosol]. Glycyl-L-asparagine transport via ABC system, encoded by (SAYG_RS10550 or SAYG_RS10570) or (SAYG_RS10580 or SAYG_RS10540) or (SAYG_RS10545 or SAYG_RS10565) or SAYG_RS17865 or (SAYG_RS10555 or SAYG_RS0105465 or SAYG_RS07145 or SAYG_RS10560).
- ATP [cytosol] + Glycyl-L-aspartate [extracellular space] + H2O [cytosol] => ADP [cytosol] + Glycyl-L-aspartate [cytosol] + H+ [cytosol] + phosphate [cytosol]. Glycyl-L-aspartate transport via ABC system, encoded by (SAYG_RS10550 or SAYG_RS10570) or (SAYG_RS10540 or SAYG_RS10580) or (SAYG_RS10545 or SAYG_RS10565) or SAYG_RS17865 or (SAYG_RS10555 or SAYG_RS07145 or SAYG_RS10560 or SAYG_RS0105465).
- ATP [cytosol] + glycine betaine [extracellular space] + H2O [cytosol] => ADP [cytosol] + glycine betaine [cytosol] + H+ [cytosol] + phosphate [cytosol]. Glycine betaine transport via ABC system, encoded by unknown genes and SAYG_RS09685) or SAYG_RS09685.
- glycine betaine [extracellular space] + H+ [extracellular space] <=> glycine betaine [cytosol] + H+ [cytosol]. Glycine betaine transport via proton symport, reversible, encoded by SAYG_RS12335 or SAYG_RS16500.
- Glycerol 3-phosphate [extracellular space] + H+ [extracellular space] => Glycerol 3-phosphate [cytosol] + H+ [cytosol]. glycerol-3-phosphate transport in via proton symport irreversible, encoded by SAYG_RS07620.
- ATP [cytosol] + Gly-Cys [extracellular space] + H2O [cytosol] => ADP [cytosol] + Gly-Cys [cytosol] + H+ [cytosol] + phosphate [cytosol]. Gly-Cys ABC transporter, encoded by (SAYG_RS10550 or SAYG_RS10570) or (SAYG_RS10540 or SAYG_RS10580) or (SAYG_RS10545 or SAYG_RS10565) or SAYG_RS17865 or (SAYG_RS0105465 or SAYG_RS10560 or SAYG_RS07145 or SAYG_RS10555).
- Glycerol [cytosol] <=> Glycerol [extracellular space]. Glycerol Transport via Channel, encoded by SAYG_RS12050.
- ATP [cytosol] + Glycyl-L-glutamine [extracellular space] + H2O [cytosol] => ADP [cytosol] + Glycyl-L-glutamine [cytosol] + H+ [cytosol] + phosphate [cytosol]. Glycyl-L-glutamine transport via ABC system, encoded by (SAYG_RS10570 or SAYG_RS10550) or (SAYG_RS10580 or SAYG_RS10540) or (SAYG_RS10545 or SAYG_RS10565) or SAYG_RS17865 or (SAYG_RS0105465 or SAYG_RS07145 or SAYG_RS10560 or SAYG_RS10555).
- ATP [cytosol] + Glycyl-L-glutamate [extracellular space] + H2O [cytosol] => ADP [cytosol] + Glycyl-L-glutamate [cytosol] + H+ [cytosol] + phosphate [cytosol]. Glycyl-L-glutamate transport via ABC system, encoded by (SAYG_RS10550 or SAYG_RS10570) or (SAYG_RS10540 or SAYG_RS10580) or (SAYG_RS10565 or SAYG_RS10545) or SAYG_RS17865 or (SAYG_RS0105465 or SAYG_RS07145 or SAYG_RS10560 or SAYG_RS10555).
- Glycylleucine [extracellular space] + H+ [extracellular space] => Glycylleucine [cytosol] + H+ [cytosol]. Transport of Glycylleucine by the Apical Pept1 Amino Acid Transporters, encoded by (SAYG_RS10570 or SAYG_RS10550) or (SAYG_RS10580 or SAYG_RS10540) or (SAYG_RS10545 or SAYG_RS10565) or SAYG_RS17865 or (SAYG_RS10555 or SAYG_RS07145 or SAYG_RS10560 or SAYG_RS0105465).
- ATP [cytosol] + Glycyl-L-methionine [extracellular space] + H2O [cytosol] => ADP [cytosol] + Glycyl-L-methionine [cytosol] + H+ [cytosol] + phosphate [cytosol]. Glycyl-L-methionine transport via ABC system, encoded by (SAYG_RS10550 or SAYG_RS10570) or (SAYG_RS10540 or SAYG_RS10580) or (SAYG_RS10545 or SAYG_RS10565) or SAYG_RS17865 or (SAYG_RS10555 or SAYG_RS07145 or SAYG_RS10560 or SAYG_RS0105465).
- ATP [cytosol] + Glycylphenylalanine [extracellular space] + H2O [cytosol] => ADP [cytosol] + Glycylphenylalanine [cytosol] + H+ [cytosol] + phosphate [cytosol]. Glycyl-L-phenylalanine transport via ABC system, encoded by (SAYG_RS10570 or SAYG_RS10550) or (SAYG_RS10540 or SAYG_RS10580) or (SAYG_RS10545 or SAYG_RS10565) or SAYG_RS17865 or (SAYG_RS10555 or SAYG_RS0105465 or SAYG_RS10560 or SAYG_RS07145).